AGORA2 Erysipelotrichaceae nov ERR1022464: Alanine and aspartate metabolism
Organism: Erysipelotrichaceae nov ERR1022464
8 reactions and 12 genes.

- L-alanine ⇌ D-alanine in the cytosol. Alanine Racemase (EC 5.1.1.1), encoded by ERR1022464.contigs.RAST.CDS.1590.
- 2 D-alanine + ATP → ADP + D-Alanyl-D-alanine + H+ + phosphate in the cytosol. D-alanine--D-alanine ligase (EC 6.3.2.4), no gene assigned.
- N(omega)-(L-Arginino)succinate ⇌ L-arginine + Fumarate in the cytosol. Argininosuccinate Lyase (EC 4.3.2.1), encoded by ERR1022464.contigs.RAST.CDS.2844.
- L-aspartate + ATP + L-citrulline → AMP + N(omega)-(L-Arginino)succinate + H+ + Diphosphate in the cytosol. Argininosuccinate Synthase (EC 6.3.4.5), encoded by ERR1022464.contigs.RAST.CDS.2843.
- L-aspartate + ATP + L-glutamine + H2O → AMP + L-asparagine + L-glutamate + H+ + Diphosphate in the cytosol. Asparagine Synthase (Glutamine-Hydrolysing) (EC 6.3.5.4), encoded by ERR1022464.contigs.RAST.CDS.1581 or ERR1022464.contigs.RAST.CDS.2170.
- L-asparagine + H2O → L-aspartate + Ammonium in the cytosol. L-Asparagine Amidohydrolase / Cyanoamino Acid Metabolism / Nitrogen Metabolism Ec:3.5.1.1 Ec:3.5.1.38, encoded by ERR1022464.contigs.RAST.CDS.2773.
- L-aspartate + ATP + Ammonium → AMP + L-asparagine + H+ + Diphosphate in the cytosol. asparagine synthetase (EC 6.3.1.1), encoded by ERR1022464.contigs.RAST.CDS.1289.
- 2-Oxoglutarate + L-aspartate ⇌ L-glutamate + Oxaloacetate in the cytosol. Aspartate Transaminase (EC 2.6.1.1), encoded by ERR1022464.contigs.RAST.CDS.2109 or ERR1022464.contigs.RAST.CDS.1283 or ERR1022464.contigs.RAST.CDS.913 or ERR1022464.contigs.RAST.CDS.2775 or ERR1022464.contigs.RAST.CDS.2476.

Genes: ERR1022464.contigs.RAST.CDS.1590, ERR1022464.contigs.RAST.CDS.2844, ERR1022464.contigs.RAST.CDS.2843, ERR1022464.contigs.RAST.CDS.1581, ERR1022464.contigs.RAST.CDS.2170, ERR1022464.contigs.RAST.CDS.1289, ERR1022464.contigs.RAST.CDS.2109, ERR1022464.contigs.RAST.CDS.1283, ERR1022464.contigs.RAST.CDS.913, ERR1022464.contigs.RAST.CDS.2775, ERR1022464.contigs.RAST.CDS.2476, ERR1022464.contigs.RAST.CDS.2773